Sulfur metabolism in Proteus mirabilis ATCC 29906
Subsystem of AGORA 1.03 Proteus mirabilis ATCC 29906, a genome-scale metabolic model of Proteus mirabilis ATCC 29906. It holds 11 reactions and 26 genes.

- Menaquinol 8 + Phosphoadenosine phosphosulfate → 2 H+ + Menaquinone 8 + adenosine 3,5-bismonophosphate(4-) + Sulfite in the cytosol. Adenosine phosphosulfate reductase (Menaquinol), encoded by 525369.4.peg.1147.
- hydrogen cyanide + thiosulfate(2-) ⇌ H+ + Sulfite + thiocyanate in the cytosol. Thiosulfate Sulfurtransferase, encoded by g.2021.peg.2520.
- 2-Demethylmenaquinol 8 [cytosol] + Dimethyl sulfoxide [extracellular space] → 2-Demethylmenaquinone 8 [cytosol] + Dimethyl sulfide [extracellular space] + H2O [extracellular space]. Dimethyl sulfoxide reductase (2-demethylmenaquinone), encoded by (525369.4.peg.99 and 525369.4.peg.100 and 525369.4.peg.101 and 525369.4.peg.102) or (525369.4.peg.3216 and 525369.4.peg.3217 and 525369.4.peg.3218) or (525369.4.peg.631 and 525369.4.peg.632 and 525369.4.peg.633) or (525369.4.peg.65 and 525369.4.peg.66 and 525369.4.peg.67 and 525369.4.peg.68).
- Dimethyl sulfoxide [extracellular space] + Menaquinol 8 [cytosol] → Dimethyl sulfide [extracellular space] + H2O [extracellular space] + Menaquinone 8 [cytosol]. Dimethyl sulfoxide reductase (Menaquinol), encoded by (525369.4.peg.99 and 525369.4.peg.100 and 525369.4.peg.101 and 525369.4.peg.102) or (525369.4.peg.3216 and 525369.4.peg.3217 and 525369.4.peg.3218) or (525369.4.peg.631 and 525369.4.peg.632 and 525369.4.peg.633) or (525369.4.peg.65 and 525369.4.peg.66 and 525369.4.peg.67 and 525369.4.peg.68).
- ATP + GTP + H2O + sulfate → 5-adenylyl sulfate(2-) + GDP + phosphate + Diphosphate in the cytosol. Sulfate adenyltransferase (EC 2.7.7.4), encoded by 525369.4.peg.1144 or 525369.4.peg.1145.
- 2-Demethylmenaquinol 8 [cytosol] + Tetrathionate [extracellular space] → 2-Demethylmenaquinone 8 [cytosol] + 2 H+ [cytosol] + 2 thiosulfate(2-) [extracellular space]. Tetrathionate reductase (2-demethylmenaquinone), encoded by 525369.4.peg.605 and 525369.4.peg.606 and 525369.4.peg.607.
- 2-Demethylmenaquinol 8 [cytosol] + thiosulfate(2-) [extracellular space] → 2-Demethylmenaquinone 8 [cytosol] + Hydrogen sulfide [extracellular space] + Sulfite [extracellular space]. Thiosulfate reductase (2-demethylmenaquinone), encoded by 525369.4.peg.741 and 525369.4.peg.742 and 525369.4.peg.743.
- Menaquinol 8 [cytosol] + thiosulfate(2-) [extracellular space] → Hydrogen sulfide [extracellular space] + Menaquinone 8 [cytosol] + Sulfite [extracellular space]. Thiosulfate reductase (Menaquinol), encoded by 525369.4.peg.741 and 525369.4.peg.742 and 525369.4.peg.743.
- Menaquinol 8 [cytosol] + Tetrathionate [extracellular space] → 2 H+ [cytosol] + Menaquinone 8 [cytosol] + 2 thiosulfate(2-) [extracellular space]. Tetrathionate reductase (Menaquinol), encoded by 525369.4.peg.605 and 525369.4.peg.606 and 525369.4.peg.607.
- H2O + Phosphoadenosine phosphosulfate + Reduced thioredoxin → AMP + 2 H+ + phosphate + Sulfite + Oxidized thioredoxin in the cytosol. AMP,sulfite:thioredoxin-disulfide oxidoreductase(adenosine-5-phosphosulfate-forming), encoded by g.2021.peg.833.
- H+ + NADPH + Oxidized thioredoxin ⇌ NADP+ + Reduced thioredoxin in the cytosol. Thioredoxin reductase (EC 1.8.1.9), encoded by g.2021.peg.805.